KBase model GCF_001641285.1: Lysine degradation
Organism: Dyella thiooxydans
3 reactions and 3 genes.
The model file names no subsystems; reactions are grouped by the subsystem or pathway that their identifiers have in BiGG, VMH, KEGG or MetaCyc, so a group may be only a fragment of its pathway.

1. 6-Amino-2-oxohexanoate cyclation (rxn02916_c0)
   2-Oxo-6-aminocaproate → H2O + H+ + delta1-Piperideine-2-carboxylate  (cytosol)

2. L-Lysine 2,3-aminomutase (rxn00321_c0), EC 5.4.3.2
   L-Lysine ⇌ L-beta-Lysine  (cytosol)
   Genes: ATSB10_RS08030

3. Butanoyl-CoA:(acceptor) 2,3-oxidoreductase (rxn00868_c0), EC 1.3.1.44, 1.3.8.1
   NADH + H+ + Crotonyl-CoA → NAD + Butyryl-CoA  (cytosol)
   Genes: ATSB10_RS05645 and ATSB10_RS17860

Genes: ATSB10_RS08030, ATSB10_RS05645, ATSB10_RS17860